One subsystem of AGORA2 Bacillus cereus BAG1X2 2, a genome-scale metabolic model of Bacillus cereus BAG1X2 2, version 2.01: 18 reactions and 37 genes.

reaction | equation | compartment | EC | gene rule | PMID
Allulose 6-phosphate epimerase | Allulose 6-phosphate ⇌ D-Fructose 6-phosphate | cytosol | 5.1.3, 5.1.3.- | ICK_RS28175 | -
ADP:D-fructose-6-phosphate 1-phosphotransferase | ADP + D-Fructose 6-phosphate ⇌ AMP + D-Fructose 1,6-bisphosphate + H+ | cytosol | - | WP_016083522.1 or ICK_RS24025 | -
ITP:D-fructose-6-phosphate 1-phosphotransferase | D-Fructose 6-phosphate + ITP(3-) ⇌ D-Fructose 1,6-bisphosphate + H+ + IDP(3-) | cytosol | - | ICK_RS34075 or ICK_RS34070 or WP_016079531.1 | -
Mannose-6-Phosphate Isomerase | D-Mannose 6-phosphate ⇌ D-Fructose 6-phosphate | cytosol | 5.3.1.8 | ICK_RS29985 or ICK_RS11615 or ICK_RS12705 or ICK_RS16915 | -
UTP:D-Fructose-6-Phosphate 1-Phosphotransferase | D-Fructose 6-phosphate + UTP → D-Fructose 1,6-bisphosphate + H+ + UDP | cytosol | - | ICK_RS34075 or ICK_RS34070 or WP_016079531.1 | -
ATP:erythritol 4-phosphotransferase | ATP + Erythritol ⇌ ADP + D-Erythritol 4-phosphate | cytosol | - | WP_016082604.1 or ICK_RS22300 | -
D-Fructose 1-Phosphate D-Glyceraldehyde-3-Phosphate-Lyase | D-Fructose 1-phosphate ⇌ Dihydroxyacetone phosphate + D-Glyceraldehyde | cytosol | 4.1.2.13 | ICK_RS00845 | -
Triokinase | ATP + D-Glyceraldehyde → ADP + Glyceraldehyde 3-phosphate + H+ | cytosol | 2.7.1.28 | ICK_RS25655 or ICK_RS26420 or ICK_RS23395 or ICK_RS20620 or ICK_RS16255 or WP_016084013.1 or ICK_RS14240 | -
Fructose-2, 6-Bisphosphate 2-Phosphatase | beta-D-fructofuranose 2,6-bisphosphate(4-) + H2O → D-Fructose 6-phosphate + phosphate | cytosol | 3.1.3.46 | ICK_RS07140 or ICK_RS12115 | -
Fucokinase | ATP + L-fucose → ADP + L-Fucose 1-phosphate + H+ | cytosol | 2.7.1.52 | WP_016080599.1 or ICK_RS09180 | -
L-fucose:NAD+ 1-oxidoreductase | L-fucose + NAD+ ⇌ L-Fucono-1,5-lactone + H+ + NADH | cytosol | - | WP_016081254.1 or WP_016080844.1 or WP_016079933.1 or WP_016083023.1 or WP_016080377.1 | -
mannose-1-phosphate guanylyltransferase | GTP + H+ + D-Mannose 1-phosphate → GDP-alpha-D-mannose(2-) + Diphosphate | cytosol | 2.7.7.13 | ICK_RS06300 or ICK_RS06300 | -
Phosphomannomutase | D-Mannose 1-phosphate ⇌ D-Mannose 6-phosphate | cytosol | 5.4.2.8 | ICK_RS06300 | -
D-Sorbitol Dehydrogenase (D-Fructose Producing) | NAD+ + D-glucitol → D-Fructose + H+ + NADH | cytosol | 1.1.1.14, 1.1.1.15 | ICK_RS27505 | -
Hexokinase (D-Fructose:ATP) | ATP + D-Fructose → ADP + D-Fructose 6-phosphate + H+ | cytosol | 2.7.1.1, 2.7.1.4 | - | -
xylose isomerase | D-glucose ⇌ D-Fructose | cytosol | 5.3.1.5 | ICK_RS02930 or WP_016079893.1 | -
salicylaldehyde:NAD+ oxidoreductase | H2O + NAD+ + Salicylaldehyde ⇌ 2 H+ + NADH + Salicylic acid, o-Hydroxybenzoic acid | cytosol | - | ICK_RS15655 or WP_016081670.1 or ICK_RS08750 or WP_016080543.1 | -
UTP:D-Tagatose 6-phosphate 1-phosphotransferase | D-Tagatose 6-phosphate + UTP ⇌ H+ + D-Tagatose 1,6-biphosphate + UDP | cytosol | - | ICK_RS34070 or WP_016079531.1 or ICK_RS34075 | -

Subsystem: Fructose and mannose metabolism